# De Novo Triacylglycerol Biosynthesis TG(i-20:0/i-20:0/a-13:0) (SMP0103944, PW104984)

Organism: Mus musculus
Category: Metabolic

## Summary
A triglyceride (TG, triacylglycerol, TAG, or triacylglyceride) is an ester derived from glycerol and three fatty acids. Triglycerides are the main constituents of body fat in humans and other animals, as well as vegetable fat. They are also present in the blood to enable the bidirectional transference of adipose fat and blood glucose from the liver, and are a major component of human skin oils (Wikipedia). De novo biosynthesis of triglycerides is also known as the phosphatidic acid pathway, and it is mainly associated with the liver and adipose tissue. All membrane-localized enzymes are coloured dark green in the image. First, dihydroxyacetone phosphate (or glycerone phosphate) from glycolysis is used by the cytosolic enzyme glycerol-3-phosphate dehydrogenase [NAD(+)] to synthesize sn-glycerol 3-phosphate. Second, the mitochondrial outer membrane enzyme glycerol-3-phosphate acyltransferase esterifies an acyl-group to the sn-1 position of sn-glycerol 3-phosphate to form 1-acyl-sn-glycerol 3-phosphate (lysophosphatidic acid or LPA). The next three steps are localized to the endoplasmic reticulum membrane. The enzyme 1-acyl-sn-glycerol-3-phosphate acyltransferase converts LPA into phosphatidic acid (1,2-diacyl-sn-glycerol 3-phosphate) by esterifying an acyl-group to the sn-2 position of the glycerol backbone. Next, magnesium-dependent phosphatidate phosphatase catalyzes the conversion of phosphatidic acid into diacylglycerol. Last, the enzyme diacylglycerol O-acyltransferase synthesizes triacylglycerol from diacylglycerol and a fatty acyl-CoA.

## Reactions
1. NADH + Dihydroxyacetone phosphate + Hydrogen Ion => NAD + Glycerol 3-phosphate; enzyme: Glycerol-3-phosphate dehydrogenase [NAD(+)], cytoplasmic (Gpd1)
2. Isoeicosanoyl-CoA + Glycerol 3-phosphate => Coenzyme A + LPA(i-20:0/0:0); enzyme: Glycerol-3-phosphate acyltransferase 1, mitochondrial (Gpam)
3. Transport: LPA(i-20:0/0:0) [Mitochondrial Outer Membrane] => LPA(i-20:0/0:0) [Endoplasmic Reticulum Membrane]
4. LPA(i-20:0/0:0) + Isoeicosanoyl-CoA => Coenzyme A + PA(i-20:0/i-20:0); enzyme: 1-acyl-sn-glycerol-3-phosphate acyltransferase beta (Agpat2)
5. Water + PA(i-20:0/i-20:0) => DG(i-20:0/i-20:0/0:0) + Phosphate; enzyme: Phosphatidate phosphatase LPIN1 (Lpin1)
6. Anteisotridecanoyl-CoA + DG(i-20:0/i-20:0/0:0) => Coenzyme A + TG(i-20:0/i-20:0/a-13:0); enzyme: Diacylglycerol O-acyltransferase 1 (Dgat1)

## Linked pathways
Glycolysis via Dihydroxyacetone phosphate

## Proteins
Diacylglycerol O-acyltransferase 1 (Dgat1, Q9Z2A7); Glycerol-3-phosphate acyltransferase 1, mitochondrial (Gpam, Q61586); Phosphatidate phosphatase LPIN1 (Lpin1, Q91ZP3); 1-acyl-sn-glycerol-3-phosphate acyltransferase beta (Agpat2, Q8K3K7); Glycerol-3-phosphate dehydrogenase [NAD(+)], cytoplasmic (Gpd1, P13707)

## Metabolites
Anteisotridecanoyl-CoA; Coenzyme A; DG(i-20:0/i-20:0/0:0); Dihydroxyacetone phosphate; Glycerol 3-phosphate; Hydrogen Ion; Isoeicosanoyl-CoA; LPA(i-20:0/0:0); NAD; NADH; PA(i-20:0/i-20:0); Phosphate; TG(i-20:0/i-20:0/a-13:0); Water